AGORA2 Escherichia coli 2731150: Galactose metabolism
Organism: Escherichia coli 2731150
15 reactions and 22 genes.

- 6-Phospho-D-galactose ⇌ D-Tagatose 6-phosphate in the cytosol. galactose-6-phosphate isomerase (EC 5.3.1.26), encoded by EC2731150_RS02210 or WP_000151734.1. MetaNetX MNXR55526.
- Galactitol 1-phosphate + NAD+ ⇌ H+ + NADH + D-Tagatose 6-phosphate in the cytosol. Galactitol-1-phosphate dehydrogenase (EC 1.1.1.251), encoded by (EC2731150_RS13885 or WP_000844219.1) or (WP_000844219.1 or EC2731150_RS13885). MetaNetX MNXR2713.
- D-Galactonate → 2-Dehydro-3-deoxy-D-galactonate + H2O in the cytosol. galactonate dehydratase (EC 4.2.1.6), encoded by EC2731150_RS22975 or EC2731150_RS22975. MetaNetX MNXR2500.
- 2-Dehydro-3-deoxy-D-galactonate + ATP → 2-Dehydro-3-deoxy-D-galactonate 6-phosphate + ADP + H+ in the cytosol. 2-dehydro-3-deoxygalactonokinase (EC 2.7.1.58), encoded by EC2731150_RS22985 or WP_000127091.1. MetaNetX MNXR33792.
- 2-Dehydro-3-deoxy-D-galactonate 6-phosphate ⇌ Glyceraldehyde 3-phosphate + Pyruvate in the cytosol. 2-dehydro-3-deoxy-6-phosphogalactonate aldolase (EC 4.1.2.21), encoded by EC2731150_RS22980 or EC2731150_RS19505. MetaNetX MNXR55208.
- D-Tagatose 1,6-biphosphate ⇌ Dihydroxyacetone phosphate + Glyceraldehyde 3-phosphate in the cytosol. Tagatose-bisphosphate aldolase (EC 4.1.2.40), encoded by EC2731150_RS19895. MetaNetX MNXR51075.
- Galactitol 1-phosphate + NAD+ ⇌ L-Tagatose 6-phosphate + NADH in the cytosol. galactitol-1-phosphate:NAD+ oxidoreductase, encoded by EC2731150_RS13885 or WP_000844219.1.
- 3-Ketolactose + H2O ⇌ 3-Keto-beta-D-galactose + beta D-glucose in the cytosol. 3-Ketolactose galactohydrolase, encoded by EC2731150_RS03820.
- H2O + Lactose → D-Galactose + D-glucose in the cytosol. b-galactosidase (EC 3.2.1.23), encoded by EC2731150_RS03820 or EC2731150_RS03820. MetaNetX MNXR93705.
- ATP + D-Galactose → ADP + D-galactopyranose 1-phosphate + H+ in the cytosol. Galactokinase (EC 2.7.1.6), encoded by EC2731150_RS05930 or WP_000053415.1. MetaNetX MNXR32659.
- D-galactopyranose 1-phosphate + H+ + UTP ⇌ Diphosphate + UDP-D-galactose(2-) in the cytosol. Galactose-1-Phosphate Uridylyltransferase (EC 2.7.7.10, 2.7.7.64), encoded by WP_000191497.1 or EC2731150_RS05935. Rhea 14212; KEGG R00502; MetaNetX MNXR100014.
- UDPglucose ⇌ UDP-D-galactose(2-) in the cytosol. UDPglucose 4-Epimerase (EC 5.1.3.2), encoded by WP_001265438.1 or EC2731150_RS05940. KEGG R00291; MetaNetX MNXR105057.
- D-galactopyranose 1-phosphate + UDPglucose ⇌ D-Glucose 1-phosphate + UDP-D-galactose(2-) in the cytosol. UDPglucose-Hexose-1-Phosphate Uridylyltransferase (EC 2.7.7.12), no gene assigned. KEGG R00955; MetaNetX MNXR105090.
- D-Glucose 1-phosphate + H+ + UTP ⇌ Diphosphate + UDPglucose in the cytosol. UTP-Glucose-1-Phosphate Uridylyltransferase (EC 2.7.7.9), encoded by WP_000183060.1 or EC2731150_RS09020 or WP_001735155.1 or EC2731150_RS13455. MetaNetX MNXR69105.
- 1,4-Lactone + H2O ⇌ 4-Hydroxyacid + H+ in the cytosol. 1,4-Lactone hydroxyacylhydrolase, encoded by WP_000635545.1.